Organism: Bos taurus
Category: Metabolic
Propagated by homology from PW035171

Description
A triglyceride (TG, triacylglycerol, TAG, or triacylglyceride) is an ester derived from glycerol and three fatty acids. Triglycerides are the main constituents of body fat in humans and other animals, as well as vegetable fat. They are also present in the blood to enable the bidirectional transference of adipose fat and blood glucose from the liver, and are a major component of human skin oils (Wikipedia). De novo biosynthesis of triglycerides is also known as the phosphatidic acid pathway, and it is mainly associated with the liver and adipose tissue. All membrane-localized enzymes are coloured dark green in the image. First, dihydroxyacetone phosphate (or glycerone phosphate) from glycolysis is used by the cytosolic enzyme glycerol-3-phosphate dehydrogenase [NAD(+)] to synthesize sn-glycerol 3-phosphate. Second, the mitochondrial outer membrane enzyme glycerol-3-phosphate acyltransferase esterifies an acyl-group to the sn-1 position of sn-glycerol 3-phosphate to form 1-acyl-sn-glycerol 3-phosphate (lysophosphatidic acid or LPA). The next three steps are localized to the endoplasmic reticulum membrane. The enzyme 1-acyl-sn-glycerol-3-phosphate acyltransferase converts LPA into phosphatidic acid (1,2-diacyl-sn-glycerol 3-phosphate) by esterifying an acyl-group to the sn-2 position of the glycerol backbone. Next, magnesium-dependent phosphatidate phosphatase catalyzes the conversion of phosphatidic acid into diacylglycerol. Last, the enzyme diacylglycerol O-acyltransferase synthesizes triacylglycerol from diacylglycerol and a fatty acyl-CoA.

Proteins
Glycerol-3-phosphate dehydrogenase [NAD(+)], cytoplasmic (GPD1, Q5EA88); Dihydroxyacetone phosphate acyltransferase (GNPAT, A4IF87); Lipin 1 (LPIN1, E1BPE8); Diacylglycerol O-acyltransferase 1 (DGAT1, Q8MK44); 1-acyl-sn-glycerol-3-phosphate acyltransferase alpha (AGPAT1, Q95JH2)

Metabolites
Coenzyme A; DG(20:0/i-18:0/0:0); Dihydroxyacetone phosphate; Eicosanoyl-CoA; Glycerol 3-phosphate; Hydrogen Ion; Isoeicosanoyl-CoA; Isooctadecanoyl-CoA; LPA(20:0/0:0); NAD; NADH; PA(20:0/i-18:0); Phosphate; TG(20:0/i-18:0/i-20:0); Water

Steps
1. NADH + Dihydroxyacetone phosphate + Hydrogen Ion => NAD + Glycerol 3-phosphate; catalysed by Glycerol-3-phosphate dehydrogenase [NAD(+)], cytoplasmic (GPD1)
2. Eicosanoyl-CoA + Glycerol 3-phosphate => Coenzyme A + LPA(20:0/0:0); catalysed by Dihydroxyacetone phosphate acyltransferase (GNPAT)
3. Transport: LPA(20:0/0:0) [Mitochondrial Outer Membrane] => LPA(20:0/0:0) [Endoplasmic Reticulum Membrane]
4. LPA(20:0/0:0) + Isooctadecanoyl-CoA => Coenzyme A + PA(20:0/i-18:0); catalysed by 1-acyl-sn-glycerol-3-phosphate acyltransferase alpha (AGPAT1)
5. PA(20:0/i-18:0) + Water => Phosphate + DG(20:0/i-18:0/0:0); catalysed by Lipin 1 (LPIN1)
6. Isoeicosanoyl-CoA + DG(20:0/i-18:0/0:0) => Coenzyme A + TG(20:0/i-18:0/i-20:0); catalysed by Diacylglycerol O-acyltransferase 1 (DGAT1)

Linked pathways
Glycolysis via Dihydroxyacetone phosphate

References
PMID 8944226

Pathway: De Novo Triacylglycerol Biosynthesis TG(20:0/i-18:0/i-20:0) (SMP0109418, PW110461)